Cell Wall/Membrane/Envelope Metabolism in an organism or community that the file does not name
Subsystem of GCF_019130895.1 (pascalaldo/bigg_models_data), a genome-scale metabolic model of an organism or community that the file does not name. It holds 3 reactions and 3 genes.
The model file names no subsystems; reactions are grouped by the subsystem or pathway that their identifiers have in BiGG, VMH, KEGG or MetaCyc, so a group may be only a fragment of its pathway.

1. Myo-inositol 1-phosphatase
   H2O + 1D-myo-Inositol 1-phosphate => Myo-Inositol + Phosphate  (cytosol)
   Genes: CLOINNGCF_019130895_18280

2. UDP-N-acetylglucosamine diphosphorylase
   N-Acetyl-D-glucosamine 1-phosphate + UTP + H+ => Diphosphate + UDP-N-acetyl-D-glucosamine  (cytosol)
   Genes: CLOINNGCF_019130895_18760

3. UDP-N-acetylglucosamine 1-carboxyvinyltransferase
   Phosphoenolpyruvate + UDP-N-acetyl-D-glucosamine => Phosphate + UDP-N-acetyl-3-O-(1-carboxyvinyl)-D-glucosamine  (cytosol)
   Genes: CLOINNGCF_019130895_19130